Organism: Mus musculus
Category: Metabolic
Propagated by homology from PW017620

Summary
A triglyceride (TG, triacylglycerol, TAG, or triacylglyceride) is an ester derived from glycerol and three fatty acids. Triglycerides are the main constituents of body fat in humans and other animals, as well as vegetable fat. They are also present in the blood to enable the bidirectional transference of adipose fat and blood glucose from the liver, and are a major component of human skin oils. (Wikipedia) De novo biosynthesis of triglycerides is also known as the phosphatidic acid pathway, and it is mainly associated with the liver and adipose tissue. All membrane-localized enzymes are coloured dark green in the image. First, dihydroxyacetone phosphate (or glycerone phosphate) from glycolysis is used by the cytosolic enzyme glycerol-3-phosphate dehydrogenase [NAD(+)] to synthesize sn-glycerol 3-phosphate. Second, the mitochondrial outer membrane enzyme glycerol-3-phosphate acyltransferase esterifies an acyl-group to the sn-1 position of sn-glycerol 3-phosphate to form 1-acyl-sn-glycerol 3-phosphate (lysophosphatidic acid or LPA). The next three steps are localized to the endoplasmic reticulum membrane. The enzyme 1-acyl-sn-glycerol-3-phosphate acyltransferase converts LPA into phosphatidic acid (1,2-diacyl-sn-glycerol 3-phosphate) by esterifying an acyl-group to the sn-2 position of the glycerol backbone. Next, magnesium-dependent phosphatidate phosphatase catalyzes the conversion of phosphatidic acid into diacylglycerol. Last, the enzyme diacylglycerol O-acyltransferase synthesizes triacylglycerol from diacylglycerol and a fatty acyl-CoA.

Reactions among these elements
1. Dihydroxyacetone phosphate + NADH => Glycerol 3-phosphate + NAD; catalyst: Glycerol-3-phosphate dehydrogenase [NAD(+)], cytoplasmic (Gpd1)
2. Tetradecanoyl-CoA  + Glycerol 3-phosphate => Coenzyme A + LysoPA(14:0/0:0); catalyst: Glycerol-3-phosphate acyltransferase (Gpam), glycerol-3-phosphate acyltransferase
3. LysoPA(14:0/0:0) + Osbondoyl-CoA => Coenzyme A + PA(14:0/22:5(4Z,7Z,10Z,13Z,16Z)); catalyst: 1-Acyl-sn-glycerol-3-phosphate acyltransferase (Agpat2)
4. PA(14:0/22:5(4Z,7Z,10Z,13Z,16Z)) + Water => DG(14:0/22:5(4Z,7Z,10Z,13Z,16Z)/0:0) + Phosphate; catalyst: Phosphatidate phosphatase (Lpin1)
5. DG(14:0/22:5(4Z,7Z,10Z,13Z,16Z)/0:0) + Gondoyl-CoA => TG(14:0/22:5(4Z,7Z,10Z,13Z,16Z)/20:1(11Z)) + Coenzyme A; catalyst: Diacylglycerol O-acyltransferase

Proteins
Glycerol-3-phosphate dehydrogenase [NAD(+)], cytoplasmic (Gpd1, P13707)

Metabolites
Coenzyme A; DG(14:0/22:5(4Z,7Z,10Z,13Z,16Z)/0:0); Dihydroxyacetone phosphate; Glycerol 3-phosphate; Gondoyl-CoA; Hydrogen Ion; LysoPA(14:0/0:0); NAD; NADH; Osbondoyl-CoA; PA(14:0/22:5(4Z,7Z,10Z,13Z,16Z)); Phosphate; Tetradecanoyl-CoA ; TG(14:0/22:5(4Z,7Z,10Z,13Z,16Z)/20:1(11Z)); Water

Pathway: De Novo Triacylglycerol Biosynthesis TG(14:0/22:5(4Z,7Z,10Z,13Z,16Z)/20:1(11Z)) (PW133804)